# Microbial metabolism in diverse environments - Thermodesulfobacterium geofontis
KEGG pathway top01120
Organism: Thermodesulfobacterium geofontis (Prokaryotes > Bacteria > Thermodesulfobacteriota > Thermodesulfobacterium)
Genes are placed on KEGG's reference pathway by orthology. The organism may not use every step.
Class: Pathway map

## Pentose phosphate pathway, non-oxidative phase, fructose-6P => ribose-5P (module M00007, complete in this genome)
1) D-Fructose 6-phosphate + D-Glyceraldehyde 3-phosphate <=> D-Erythrose 4-phosphate + D-Xylulose 5-phosphate (R01067, EC 2.2.1.1). Catalysed by transketolase: TOPB45_1400.
2) D-Erythrose 4-phosphate + D-Fructose 6-phosphate <=> Sedoheptulose 7-phosphate + D-Glyceraldehyde 3-phosphate. Sedoheptulose 7-phosphate + D-Glyceraldehyde 3-phosphate <=> D-Erythrose 4-phosphate + D-Fructose 6-phosphate (R08575, EC 2.2.1.2). Catalysed by transaldolase: TOPB45_0487.
3) Sedoheptulose 7-phosphate + D-Glyceraldehyde 3-phosphate <=> D-Ribose 5-phosphate + D-Xylulose 5-phosphate (R01641, EC 2.2.1.1). Catalysed by transketolase: TOPB45_1400.
4) D-Xylulose 5-phosphate <=> D-Ribulose 5-phosphate. D-Ribulose 5-phosphate <=> D-Xylulose 5-phosphate (R01529, EC 5.1.3.1). Catalysed by ribulose-phosphate 3-epimerase: TOPB45_0695.
5) D-Ribulose 5-phosphate <=> D-Ribose 5-phosphate. D-Ribose 5-phosphate <=> D-Ribulose 5-phosphate (R01056, EC 5.3.1.6). Catalysed by ribose 5-phosphate isomerase B: TOPB45_0014.

## Dissimilatory sulfate reduction, sulfate => H2S (module M00596, complete in this genome)
1) Sulfate <=> Adenylyl sulfate. ATP + Sulfate <=> Diphosphate + Adenylyl sulfate (R00529, EC 2.7.7.4). Catalysed by sulfate adenylyltransferase: TOPB45_0179.
2) Adenylyl sulfate <=> Sulfite. AMP + Sulfite + FAD <=> Adenylyl sulfate + FADH2 (R08553, EC 1.8.99.2). Catalysed by adenylylsulfate reductase, subunit A: TOPB45_0176; adenylylsulfate reductase, subunit B: TOPB45_0177.
3) Sulfite <=> Protein-trisulfide. Protein-trisulfide + NAD+ + 3 H2O <=> Protein dithiol + Sulfite + NADH + H+ (R00861, EC 1.8.1.22). Catalysed by dissimilatory sulfite reductase alpha subunit: TOPB45_1407; dissimilatory sulfite reductase beta subunit: TOPB45_1406.
4) Protein-trisulfide <=> Hydrogen sulfide. Hydrogen sulfide + Protein dithiol + 2 p-Benzoquinone <=> Protein-trisulfide + 2 Hydroquinone (R13227, EC 1.8.5.10). Catalysed by [DsrC]-trisulfide reductase subunit M: TOPB45_1200; [DsrC]-trisulfide reductase subunit K: TOPB45_1201; [DsrC]-trisulfide reductase subunit O: TOPB45_1203; [DsrC]-trisulfide reductase subunit P: TOPB45_1204.

## CAM (Crassulacean acid metabolism), dark (module M00168, complete in this genome)
1) Phosphoenolpyruvate + CO2 <=> Oxaloacetate. Orthophosphate + Oxaloacetate <=> H2O + Phosphoenolpyruvate + CO2 (R00345, EC 4.1.1.31). Catalysed by phosphoenolpyruvate carboxylase: TOPB45_1582.
2) Oxaloacetate <=> (S)-Malate. (S)-Malate + NAD+ <=> Oxaloacetate + NADH + H+ (R00342, EC 1.1.1.37). Catalysed by malate dehydrogenase: TOPB45_0217.

## Reductive citrate cycle (Arnon-Buchanan cycle) (module M00173, partly present)
1) Acetyl-CoA <=> Pyruvate. 2 Reduced ferredoxin + Acetyl-CoA + CO2 + 2 H+ <=> 2 Oxidized ferredoxin + Pyruvate + CoA (R01196, EC 1.2.7.1, 1.2.7.11). Catalysed by pyruvate ferredoxin oxidoreductase alpha subunit: TOPB45_1600; pyruvate ferredoxin oxidoreductase beta subunit: TOPB45_1601; pyruvate ferredoxin oxidoreductase delta subunit: TOPB45_1599; pyruvate ferredoxin oxidoreductase gamma subunit: TOPB45_1598; 2-oxoglutarate/2-oxoacid ferredoxin oxidoreductase subunit alpha: TOPB45_0672; 2-oxoglutarate/2-oxoacid ferredoxin oxidoreductase subunit beta: TOPB45_0671.
2) Pyruvate <=> Phosphoenolpyruvate. ATP + Pyruvate + H2O <=> AMP + Phosphoenolpyruvate + Orthophosphate (R00199, EC 2.7.9.2). Catalysed by pyruvate, water dikinase: TOPB45_0109. Alternatively: ATP + Pyruvate + Orthophosphate <=> AMP + Phosphoenolpyruvate + Diphosphate (R00206, EC 2.7.9.1). Catalysed by pyruvate, orthophosphate dikinase: TOPB45_1385.
3) Phosphoenolpyruvate <=> Oxaloacetate. Reaction R00345 (TOPB45_1582), as in step 1 of module M00168.
- Alternative to steps 2-3: Pyruvate <=> Oxaloacetate. ATP + Pyruvate + HCO3- <=> ADP + Orthophosphate + Oxaloacetate (R00344, EC 6.4.1.1). Catalysed by pyruvate carboxylase: TOPB45_0713.
4) Oxaloacetate <=> (S)-Malate. Reaction R00342 (TOPB45_0217), as in step 2 of module M00168.
5) (S)-Malate <=> Fumarate. (S)-Malate <=> Fumarate + H2O (R01082, EC 4.2.1.2). Catalysed by fumarate hydratase subunit alpha: TOPB45_0234; fumarate hydratase subunit beta: TOPB45_1624.
6) Fumarate <=> Succinate. Reaction R02164 or R00402. No gene is listed for this step.
7) Succinate <=> Succinyl-CoA. Reaction R00405. No gene is listed for this step.
8) Succinyl-CoA <=> 2-Oxoglutarate. 2 Reduced ferredoxin + Succinyl-CoA + CO2 + 2 H+ <=> 2 Oxidized ferredoxin + 2-Oxoglutarate + CoA (R01197, EC 1.2.7.11, 1.2.7.3). Catalysed by 2-oxoglutarate/2-oxoacid ferredoxin oxidoreductase subunit alpha: TOPB45_0672; 2-oxoglutarate/2-oxoacid ferredoxin oxidoreductase subunit beta: TOPB45_0671; 2-oxoglutarate ferredoxin oxidoreductase subunit delta: TOPB45_0673; 2-oxoglutarate ferredoxin oxidoreductase subunit gamma: TOPB45_0670.
9) 2-Oxoglutarate <=> Isocitrate. Isocitrate + NADP+ <=> 2-Oxoglutarate + CO2 + NADPH + H+ (R00267, EC 1.1.1.42). Catalysed by isocitrate dehydrogenase: TOPB45_1434.
10) Isocitrate <=> cis-Aconitate. Isocitrate <=> cis-Aconitate + H2O (R01900, EC 4.2.1.3). Catalysed by aconitate hydratase A / 2-methylisocitrate dehydratase: TOPB45_1586.
11) cis-Aconitate <=> Citrate. Citrate <=> cis-Aconitate + H2O (R01325, EC 4.2.1.3). Catalysed by aconitate hydratase A / 2-methylisocitrate dehydratase: TOPB45_1586.
12) Citrate <=> (3S)-Citryl-CoA. Reaction R01322. No gene is listed for this step.
13) (3S)-Citryl-CoA <=> Oxaloacetate + Acetyl-CoA. Reaction R00354. No gene is listed for this step.

## Reductive pentose phosphate cycle (Calvin cycle) (module M00165, partly present)
1) CO2 + D-Ribulose 1,5-bisphosphate <=> 3-Phospho-D-glycerate. Reaction R00024. No gene is listed for this step.
2) 3-Phospho-D-glycerate <=> 3-Phospho-D-glyceroyl phosphate. ATP + 3-Phospho-D-glycerate <=> ADP + 3-Phospho-D-glyceroyl phosphate (R01512, EC 2.7.2.3). Catalysed by phosphoglycerate kinase: TOPB45_0105.
3) 3-Phospho-D-glyceroyl phosphate <=> D-Glyceraldehyde 3-phosphate. D-Glyceraldehyde 3-phosphate + Orthophosphate + NAD+ <=> 3-Phospho-D-glyceroyl phosphate + NADH + H+ (R01061, EC 1.2.1.12). Catalysed by glyceraldehyde 3-phosphate dehydrogenase (phosphorylating): TOPB45_1384, TOPB45_1386.
4) D-Glyceraldehyde 3-phosphate <=> Glycerone phosphate (R01015, EC 5.3.1.1). Catalysed by triosephosphate isomerase (TIM): TOPB45_0104.
5) D-Glyceraldehyde 3-phosphate + Glycerone phosphate <=> D-Fructose 1,6-bisphosphate. D-Fructose 1,6-bisphosphate <=> Glycerone phosphate + D-Glyceraldehyde 3-phosphate (R01068, EC 4.1.2.13). Catalysed by fructose 1,6-bisphosphate aldolase/phosphatase: TOPB45_0677; fructose-bisphosphate aldolase, class II: TOPB45_1302.
6) D-Fructose 1,6-bisphosphate <=> D-Fructose 6-phosphate. D-Fructose 1,6-bisphosphate + H2O <=> D-Fructose 6-phosphate + Orthophosphate (R00762, EC 3.1.3.11). Catalysed by fructose 1,6-bisphosphate aldolase/phosphatase: TOPB45_0677.
7) D-Fructose 6-phosphate + D-Glyceraldehyde 3-phosphate <=> D-Erythrose 4-phosphate + D-Xylulose 5-phosphate. Reaction R01067 (TOPB45_1400), as in step 1 of module M00007.
8) D-Erythrose 4-phosphate + Glycerone phosphate <=> Sedoheptulose 1,7-bisphosphate. Sedoheptulose 1,7-bisphosphate <=> Glycerone phosphate + D-Erythrose 4-phosphate (R01829, EC 4.1.2.13). Catalysed by fructose-bisphosphate aldolase, class II: TOPB45_1302.
9) From the product of step 7: D-Erythrose 4-phosphate + D-Fructose 6-phosphate <=> Sedoheptulose 7-phosphate + D-Glyceraldehyde 3-phosphate. Reaction R08575 (TOPB45_0487), as in step 2 of module M00007.
10) From the product of step 8: Sedoheptulose 1,7-bisphosphate <=> Sedoheptulose 7-phosphate. Reaction R01845. No gene is listed for this step.
11) Sedoheptulose 7-phosphate + D-Glyceraldehyde 3-phosphate <=> D-Ribose 5-phosphate + D-Xylulose 5-phosphate. Reaction R01641 (TOPB45_1400), as in step 3 of module M00007.
12) D-Ribose 5-phosphate <=> D-Ribulose 5-phosphate. Reaction R01056 (TOPB45_0014), as in step 5 of module M00007.
13) From the product of step 11: D-Xylulose 5-phosphate <=> D-Ribulose 5-phosphate. Reaction R01529 (TOPB45_0695), as in step 4 of module M00007.
14) D-Ribulose 5-phosphate <=> D-Ribulose 1,5-bisphosphate. Reaction R01523. No gene is listed for this step.

## Pentose phosphate pathway (Pentose phosphate cycle) (module M00004, partly present)
1) beta-D-Glucose 6-phosphate <=> D-Glucono-1,5-lactone 6-phosphate. Reaction R02736 or R10907. No gene is listed for this step.
2) D-Glucono-1,5-lactone 6-phosphate <=> 6-Phospho-D-gluconate. Reaction R02035. No gene is listed for this step.
3) 6-Phospho-D-gluconate <=> D-Ribulose 5-phosphate. Reaction R01528 or R10221. No gene is listed for this step.
4) D-Ribulose 5-phosphate <=> D-Xylulose 5-phosphate. Reaction R01529 (TOPB45_0695), as in step 4 of module M00007.
5) From the product of step 3: D-Ribulose 5-phosphate <=> D-Ribose 5-phosphate. Reaction R01056 (TOPB45_0014), as in step 5 of module M00007.
6) D-Ribose 5-phosphate + D-Xylulose 5-phosphate <=> Sedoheptulose 7-phosphate + D-Glyceraldehyde 3-phosphate. Reaction R01641 (TOPB45_1400), as in step 3 of module M00007.
7) Sedoheptulose 7-phosphate + D-Glyceraldehyde 3-phosphate <=> D-Erythrose 4-phosphate + D-Fructose 6-phosphate. Reaction R08575 (TOPB45_0487), as in step 2 of module M00007.
8) D-Erythrose 4-phosphate + D-Xylulose 5-phosphate <=> D-Fructose 6-phosphate + D-Glyceraldehyde 3-phosphate. Reaction R01067 (TOPB45_1400), as in step 1 of module M00007.
9) D-Fructose 6-phosphate <=> alpha-D-Glucose 6-phosphate. alpha-D-Glucose 6-phosphate <=> D-Fructose 6-phosphate (R13199, EC 5.3.1.9). Catalysed by glucose-6-phosphate isomerase: TOPB45_0294.
10) alpha-D-Glucose 6-phosphate <=> beta-D-Glucose 6-phosphate (R02739, EC 5.3.1.9). Catalysed by glucose-6-phosphate isomerase: TOPB45_0294.

## Reductive acetyl-CoA pathway (Wood-Ljungdahl pathway) (module M00377, partly present)
1) CO2 <=> CO. CO + H2O + 2 Oxidized ferredoxin <=> CO2 + 2 Reduced ferredoxin + 2 H+ (R07157, EC 1.2.7.4). Catalysed by anaerobic carbon-monoxide dehydrogenase catalytic subunit: TOPB45_0398.
2) From the substrate of step 1: CO2 <=> Formate. Reaction R00134 or R12754. No gene is listed for this step.
3) Formate + Tetrahydrofolate <=> 10-Formyltetrahydrofolate. Tetrahydrofolate + Formate + ATP <=> ADP + Orthophosphate + 10-Formyltetrahydrofolate (R00943, EC 6.3.4.3). Catalysed by formate--tetrahydrofolate ligase: TOPB45_0400.
4) 10-Formyltetrahydrofolate <=> 5,10-Methenyltetrahydrofolate. 5,10-Methenyltetrahydrofolate + H2O <=> 10-Formyltetrahydrofolate + H+ (R01655, EC 3.5.4.9). Catalysed by methylenetetrahydrofolate dehydrogenase (NADP+) / methenyltetrahydrofolate cyclohydrolase: TOPB45_0399.
5) 5,10-Methenyltetrahydrofolate <=> 5,10-Methylenetetrahydrofolate. 5,10-Methylenetetrahydrofolate + NADP+ <=> 5,10-Methenyltetrahydrofolate + NADPH (R01220, EC 1.5.1.5). Catalysed by methylenetetrahydrofolate dehydrogenase (NADP+) / methenyltetrahydrofolate cyclohydrolase: TOPB45_0399.
6) 5,10-Methylenetetrahydrofolate <=> 5-Methyltetrahydrofolate. 5-Methyltetrahydrofolate + NAD+ <=> 5,10-Methylenetetrahydrofolate + NADH + H+ (R07168, EC 1.5.1.54). Catalysed by methylenetetrahydrofolate reductase (NADH): TOPB45_0396.
7) CO + 5-Methyltetrahydrofolate <=> Tetrahydrofolate + Acetyl-CoA. 5-Methyltetrahydrofolate + Co(I) corrinoid protein + H+ <=> Methyl-Co(III) corrinoid protein + Tetrahydrofolate (R02289). No gene is listed for this reaction. Then: Acetyl-CoA + Co(I) corrinoid protein + H+ <=> CO + Methyl-Co(III) corrinoid protein + CoA (R08433, EC 2.3.1.169). Catalysed by acetyl-CoA synthase: TOPB45_0394. Alternatively: Tetrahydrofolate + Acetyl-CoA <=> 5-Methyltetrahydrofolate + CoA + CO (R10243, EC 2.3.1.169). Catalysed by acetyl-CoA decarbonylase/synthase, CODH/ACS complex subunit gamma: TOPB45_0393; acetyl-CoA synthase: TOPB45_0394.

## Further reactions
- Acetyl-CoA <=> Malonyl-CoA. ATP + Acetyl-CoA + HCO3- <=> ADP + Orthophosphate + Malonyl-CoA (R00742, EC 6.4.1.2). Catalysed by acetyl-CoA carboxylase, biotin carboxylase subunit: TOPB45_0712; acetyl-CoA carboxylase carboxyl transferase subunit alpha: TOPB45_1273.
- Oxaloacetate + Acetyl-CoA <=> Citrate. Citrate + CoA <=> Acetyl-CoA + H2O + Oxaloacetate (R00351, EC 2.3.3.3). Catalysed by citrate (Re)-synthase: TOPB45_1562.
- Isocitrate <=> Oxalosuccinate. Isocitrate + NADP+ <=> Oxalosuccinate + NADPH + H+ (R01899, EC 1.1.1.42). Catalysed by isocitrate dehydrogenase: TOPB45_1434.
- Oxalosuccinate <=> 2-Oxoglutarate. Oxalosuccinate <=> 2-Oxoglutarate + CO2 (R00268, EC 1.1.1.42). Catalysed by isocitrate dehydrogenase: TOPB45_1434.
- 2-Oxoglutarate <=> L-Glutamate. L-Glutamate + NADP+ + H2O <=> 2-Oxoglutarate + Ammonia + NADPH + H+ (R00248, EC 1.4.1.13). Catalysed by glutamate synthase (NADPH) large chain: TOPB45_1255.
- Glycine <=> L-Serine. 5,10-Methylenetetrahydrofolate + Glycine + H2O <=> Tetrahydrofolate + L-Serine (R00945, EC 2.1.2.1). Catalysed by glycine hydroxymethyltransferase: TOPB45_0743.
- 2-Phospho-D-glycerate <=> Phosphoenolpyruvate. 2-Phospho-D-glycerate <=> Phosphoenolpyruvate + H2O (R00658, EC 4.2.1.11). Catalysed by enolase 1/2/3: TOPB45_0128.
- Phenylacetic acid <=> Phenylacetyl-CoA. ATP + Phenylacetic acid + CoA <=> AMP + Diphosphate + Phenylacetyl-CoA (R02539, EC 6.2.1.30). Catalysed by phenylacetate-CoA ligase: TOPB45_0645.
- Acetate <=> Acetyl-CoA. ATP + Acetate + CoA <=> AMP + Diphosphate + Acetyl-CoA (R00235, EC 6.2.1.1). Catalysed by acetyl-CoA synthetase: TOPB45_0636.
- Acetyl-CoA <=> 5-Methyl-5,6,7,8-tetrahydromethanopterin. Acetyl-CoA + 5,6,7,8-Tetrahydromethanopterin <=> CoA + 5-Methyl-5,6,7,8-tetrahydromethanopterin + CO (R09096). Catalysed by acetyl-CoA decarbonylase/synthase, CODH/ACS complex subunit gamma: TOPB45_0393.
- (2R)-3-Sulfolactate <=> 3-Sulfopyruvate. (2R)-3-Sulfolactate + NAD+ <=> 3-Sulfopyruvate + NADH + H+ (R07136, EC 1.1.1.37). Catalysed by malate dehydrogenase: TOPB45_0217.
- L-Aspartate <=> 4-Phospho-L-aspartate. ATP + L-Aspartate <=> ADP + 4-Phospho-L-aspartate (R00480, EC 2.7.2.4). Catalysed by aspartate kinase: TOPB45_0724.
- 4-Phospho-L-aspartate <=> L-Aspartate 4-semialdehyde. L-Aspartate 4-semialdehyde + Orthophosphate + NADP+ <=> 4-Phospho-L-aspartate + NADPH + H+ (R02291, EC 1.2.1.11). Catalysed by aspartate-semialdehyde dehydrogenase: TOPB45_1152.
- D-Fructose 6-phosphate <=> D-Fructose 1,6-bisphosphate. ATP + D-Fructose 6-phosphate <=> ADP + D-Fructose 1,6-bisphosphate (R00756, EC 2.7.1.11). Catalysed by 6-phosphofructokinase 1: TOPB45_1305.
- Hydroxylamine <=> Nitrite. Hydroxylamine + H2O + 4 Ferricytochrome c <=> Nitrite + 4 Ferrocytochrome c + 5 H+ (R10164, EC 1.7.2.6). Catalysed by hydroxylamine dehydrogenase: TOPB45_0384, TOPB45_0551.
- CO <=> Acetyl-CoA. Acetyl-CoA + Tetrahydrosarcinapterin <=> CoA + 5-Methyl-H4SPT + CO (R10219). Catalysed by acetyl-CoA decarbonylase/synthase, CODH/ACS complex subunit gamma: TOPB45_0393.
- (Z)-But-2-ene-1,2,3-tricarboxylate <=> (2S,3R)-3-Hydroxybutane-1,2,3-tricarboxylate. (2S,3R)-3-Hydroxybutane-1,2,3-tricarboxylate <=> (Z)-But-2-ene-1,2,3-tricarboxylate + H2O (R04425, EC 4.2.1.99). Catalysed by aconitate hydratase A / 2-methylisocitrate dehydratase: TOPB45_1586.
- Acetate <=> Acetyl-CoA. ATP + Acetate + CoA <=> ADP + Acetyl-CoA + Orthophosphate (R00229, EC 6.2.1.13). Catalysed by acetate---CoA ligase (ADP-forming): TOPB45_0633.
- Glycolate <=> Glyoxylate. Glycolate + Oxygen <=> Glyoxylate + Hydrogen peroxide (R00475, EC 1.1.3.15). Catalysed by glycolate dehydrogenase FAD-linked subunit: TOPB45_0002.
- Glycolate <=> Glyoxylate. Glycolate + Acceptor <=> Glyoxylate + Reduced acceptor (R00476, EC 1.1.99.14). Catalysed by glycolate dehydrogenase FAD-linked subunit: TOPB45_0002.
- Pyruvate <=> Phosphoenolpyruvate. ATP + Pyruvate <=> ADP + Phosphoenolpyruvate (R00200, EC 2.7.1.40). Catalysed by pyruvate kinase: TOPB45_1042.
- L-Glutamate <=> L-Glutamine. 2 L-Glutamate + NADP+ <=> L-Glutamine + 2-Oxoglutarate + NADPH + H+ (R00114, EC 1.4.1.13). Catalysed by glutamate synthase (NADPH) large chain: TOPB45_1255.
- L-Glutamate <=> L-Glutamyl-tRNA(Glu). tRNA(Glu) + L-Glutamate + ATP <=> L-Glutamyl-tRNA(Glu) + Diphosphate + AMP (R05578, EC 6.1.1.17). Catalysed by glutamyl-tRNA synthetase: TOPB45_1082.
- L-Glutamyl-tRNA(Glu) <=> (S)-4-Amino-5-oxopentanoate. L-Glutamyl-tRNA(Glu) + NADPH + H+ <=> (S)-4-Amino-5-oxopentanoate + tRNA(Glu) + NADP+ (R04109, EC 1.2.1.70). Catalysed by glutamyl-tRNA reductase: TOPB45_0246.
- (S)-4-Amino-5-oxopentanoate <=> 5-Aminolevulinate. 5-Aminolevulinate <=> (S)-4-Amino-5-oxopentanoate (R02272, EC 5.4.3.8). Catalysed by glutamate-1-semialdehyde 2,1-aminomutase: TOPB45_0662.
- 5-Aminolevulinate <=> Porphobilinogen. 2 5-Aminolevulinate <=> Porphobilinogen + 2 H2O (R00036, EC 4.2.1.24). Catalysed by porphobilinogen synthase: TOPB45_0295.
- Porphobilinogen <=> Hydroxymethylbilane. 4 Porphobilinogen + H2O <=> Hydroxymethylbilane + 4 Ammonia (R00084, EC 2.5.1.61). Catalysed by hydroxymethylbilane synthase: TOPB45_1457.
- Hydroxymethylbilane <=> Uroporphyrinogen III. Hydroxymethylbilane <=> Uroporphyrinogen III + H2O (R03165, EC 4.2.1.75). Catalysed by uroporphyrinogen III methyltransferase / synthase: TOPB45_1456.
- Uroporphyrinogen III <=> Precorrin 2. 2 S-Adenosyl-L-methionine + Uroporphyrinogen III <=> 2 S-Adenosyl-L-homocysteine + Precorrin 2 (R03194, EC 2.1.1.107). Catalysed by uroporphyrinogen III methyltransferase / synthase: TOPB45_1456.
- 3-Phospho-D-glycerate <=> 3-Phosphonooxypyruvate. 3-Phospho-D-glycerate + NAD+ <=> 3-Phosphonooxypyruvate + NADH + H+ (R01513, EC 1.1.1.95). Catalysed by D-3-phosphoglycerate dehydrogenase / 2-oxoglutarate reductase: TOPB45_0023.
- D-Glyceraldehyde 3-phosphate <=> 3-Phospho-D-glycerate. D-Glyceraldehyde 3-phosphate + H2O + 2 Oxidized ferredoxin <=> 3-Phospho-D-glycerate + 2 H+ + 2 Reduced ferredoxin (R07159, EC 1.2.7.6). Catalysed by glyceraldehyde-3-phosphate dehydrogenase (ferredoxin): TOPB45_0887.
- D-Ribose 5-phosphate <=> 5-Phospho-alpha-D-ribose 1-diphosphate. ATP + D-Ribose 5-phosphate <=> AMP + 5-Phospho-alpha-D-ribose 1-diphosphate (R01049, EC 2.7.6.1). Catalysed by ribose-phosphate pyrophosphokinase: TOPB45_0075.
- L-Serine <=> 5,10-Methylenetetrahydromethanopterin. L-Serine + 5,6,7,8-Tetrahydromethanopterin <=> 5,10-Methylenetetrahydromethanopterin + Glycine + H2O (R09099, EC 2.1.2.1). Catalysed by glycine hydroxymethyltransferase: TOPB45_0743.
- 2-Phospho-D-glycerate <=> 3-Phospho-D-glycerate (R01518, EC 5.4.2.12). Catalysed by 2,3-bisphosphoglycerate-independent phosphoglycerate mutase: TOPB45_0850, TOPB45_1613.
- alpha-D-Glucose 6-phosphate <=> beta-D-Fructose 6-phosphate (R02740, EC 5.3.1.9). Catalysed by glucose-6-phosphate isomerase: TOPB45_0294.
- 4-Hydroxybenzoate <=> Phenol. 4-Hydroxybenzoate <=> Phenol + CO2 (R01238, EC 4.1.1.61). Catalysed by flavin prenyltransferase: TOPB45_1463.
- Formate <=> CO2. Formate + NAD+ <=> H+ + CO2 + NADH (R00519, EC 1.17.1.9). Catalysed by formate dehydrogenase major subunit: TOPB45_0497, TOPB45_1449; formate dehydrogenase iron-sulfur subunit: TOPB45_0498, TOPB45_1450.
- L-Aspartate 4-semialdehyde <=> (2S,4S)-4-Hydroxy-2,3,4,5-tetrahydrodipicolinate. L-Aspartate 4-semialdehyde + Pyruvate <=> (2S,4S)-4-Hydroxy-2,3,4,5-tetrahydrodipicolinate + H2O (R10147, EC 4.3.3.7). Catalysed by 4-hydroxy-tetrahydrodipicolinate synthase: TOPB45_0453.
- Ammonia <=> L-Glutamine. ATP + L-Glutamate + Ammonia <=> ADP + Orthophosphate + L-Glutamine (R00253, EC 6.3.1.2). Catalysed by glutamine synthetase: TOPB45_1257.
- 3'-Phosphoadenylyl sulfate <=> Adenylyl sulfate. 3'-Phosphoadenylyl sulfate + H2O <=> Adenylyl sulfate + Orthophosphate (R00508, EC 3.1.3.7). Catalysed by bifunctional oligoribonuclease and PAP phosphatase NrnA: TOPB45_1076.
- Thiosulfate <=> Hydrogen sulfide. Thiosulfate + Menaquinol <=> Sulfite + Hydrogen sulfide + Menaquinone (R10149, EC 1.8.5.5). Catalysed by thiosulfate reductase / polysulfide reductase chain A: TOPB45_0897.
- D-Glucose 1-phosphate <=> UDP-glucose. UTP + D-Glucose 1-phosphate <=> Diphosphate + UDP-glucose (R00289, EC 2.7.7.9). Catalysed by UTP--glucose-1-phosphate uridylyltransferase: TOPB45_1510.
- UDP-glucose <=> UDP-glucuronate. UDP-glucose + H2O + 2 NAD+ <=> UDP-glucuronate + 2 NADH + 2 H+ (R00286, EC 1.1.1.22). Catalysed by UDPglucose 6-dehydrogenase: TOPB45_1499.
- Trithionate <=> HSO3-. Trithionate + HO- + NAD+ + 2 H2O <=> 3 HSO3- + NADH + H+ (R00295, EC 1.8.1.22). Catalysed by dissimilatory sulfite reductase alpha subunit: TOPB45_1407; dissimilatory sulfite reductase beta subunit: TOPB45_1406.
- (R)-Lactate <=> Pyruvate. (R)-Lactate + NAD+ <=> Pyruvate + NADH + H+ (R00704, EC 1.1.1.28). Catalysed by D-lactate dehydrogenase: TOPB45_0638.
- Ethanol <=> Acetaldehyde. Ethanol + NAD+ <=> Acetaldehyde + NADH + H+ (R00754, EC 1.1.1.1). Catalysed by alcohol dehydrogenase, propanol-preferring: TOPB45_0244.
- D-Fructose 1-phosphate <=> Glycerone phosphate. D-Fructose 1-phosphate <=> Glycerone phosphate + D-Glyceraldehyde (R02568, EC 4.1.2.13). Catalysed by fructose 1,6-bisphosphate aldolase/phosphatase: TOPB45_0677; fructose-bisphosphate aldolase, class II: TOPB45_1302.
- beta-D-Glucose <=> beta-D-Glucose 6-phosphate. ATP + beta-D-Glucose <=> ADP + beta-D-Glucose 6-phosphate (R01600, EC 2.7.1.2). Catalysed by glucokinase: TOPB45_0411.
- alpha-D-Glucose <=> alpha-D-Glucose 6-phosphate. ATP + alpha-D-Glucose <=> ADP + alpha-D-Glucose 6-phosphate (R01786, EC 2.7.1.2). Catalysed by glucokinase: TOPB45_0411.
- D-Glucose 1-phosphate <=> alpha-D-Glucose 6-phosphate (R00959, EC 5.4.2.2). Catalysed by phosphomannomutase / phosphoglucomutase: TOPB45_0214.
- Benzoyl phosphate <=> Benzoate. Benzoyl phosphate + H2O <=> Benzoate + Orthophosphate (R01421, EC 3.6.1.7). Catalysed by acylphosphatase: TOPB45_0303.
- O-Phospho-L-homoserine <=> L-Threonine. O-Phospho-L-homoserine + H2O <=> L-Threonine + Orthophosphate (R01466, EC 4.2.3.1). Catalysed by threonine synthase: TOPB45_1556.
- L-Homoserine <=> L-Aspartate 4-semialdehyde. L-Homoserine + NAD+ <=> L-Aspartate 4-semialdehyde + NADH + H+ (R01773, EC 1.1.1.3). Catalysed by homoserine dehydrogenase: TOPB45_0986.
- L-Homoserine <=> L-Aspartate 4-semialdehyde. L-Homoserine + NADP+ <=> L-Aspartate 4-semialdehyde + NADPH + H+ (R01775, EC 1.1.1.3). Catalysed by homoserine dehydrogenase: TOPB45_0986.
- LL-2,6-Diaminoheptanedioate <=> meso-2,6-Diaminoheptanedioate (R02735, EC 5.1.1.7). Catalysed by diaminopimelate epimerase: TOPB45_0452.
- meso-2,6-Diaminoheptanedioate <=> L-Lysine. meso-2,6-Diaminoheptanedioate <=> L-Lysine + CO2 (R00451, EC 4.1.1.20). Catalysed by diaminopimelate decarboxylase: TOPB45_0697.
- D-Allose 6-phosphate <=> D-Allulose 6-phosphate (R09030, EC 5.3.1.6). Catalysed by ribose 5-phosphate isomerase B: TOPB45_0014.
- 2,3,4,5-Tetrahydrodipicolinate <=> (2S,4S)-4-Hydroxy-2,3,4,5-tetrahydrodipicolinate. 2,3,4,5-Tetrahydrodipicolinate + NAD+ + H2O <=> (2S,4S)-4-Hydroxy-2,3,4,5-tetrahydrodipicolinate + NADH + H+ (R04198, EC 1.17.1.8). Catalysed by 4-hydroxy-tetrahydrodipicolinate reductase: TOPB45_0133.
- 2,3,4,5-Tetrahydrodipicolinate <=> (2S,4S)-4-Hydroxy-2,3,4,5-tetrahydrodipicolinate. 2,3,4,5-Tetrahydrodipicolinate + NADP+ + H2O <=> (2S,4S)-4-Hydroxy-2,3,4,5-tetrahydrodipicolinate + NADPH + H+ (R04199, EC 1.17.1.8). Catalysed by 4-hydroxy-tetrahydrodipicolinate reductase: TOPB45_0133.
- N-Succinyl-LL-2,6-diaminoheptanedioate <=> N-Succinyl-2-L-amino-6-oxoheptanedioate. N-Succinyl-LL-2,6-diaminoheptanedioate + 2-Oxoglutarate <=> N-Succinyl-2-L-amino-6-oxoheptanedioate + L-Glutamate (R04475, EC 2.6.1.17). Catalysed by acetylornithine/N-succinyldiaminopimelate aminotransferase: TOPB45_0138.
- trans-3-Chloro-2-propene-1-ol <=> trans-3-Chloroallyl aldehyde. trans-3-Chloro-2-propene-1-ol + NAD+ <=> trans-3-Chloroallyl aldehyde + NADH + H+ (R05233, EC 1.1.1.1). Catalysed by alcohol dehydrogenase, propanol-preferring: TOPB45_0244.
- cis-3-Chloro-2-propene-1-ol <=> cis-3-Chloroallyl aldehyde. cis-3-Chloro-2-propene-1-ol + NAD+ <=> cis-3-Chloroallyl aldehyde + NADH + H+ (R05234, EC 1.1.1.1). Catalysed by alcohol dehydrogenase, propanol-preferring: TOPB45_0244.
- 1-Hydroxymethylnaphthalene <=> 1-Naphthaldehyde. 1-Hydroxymethylnaphthalene + NAD+ <=> 1-Naphthaldehyde + NADH + H+ (R06917, EC 1.1.1.1). Catalysed by alcohol dehydrogenase, propanol-preferring: TOPB45_0244.
- (2-Naphthyl)methanol <=> 2-Naphthaldehyde. (2-Naphthyl)methanol + NAD+ <=> 2-Naphthaldehyde + NADH + H+ (R06927, EC 1.1.1.1). Catalysed by alcohol dehydrogenase, propanol-preferring: TOPB45_0244.
- 2,4-Diamino-6-nitrotoluene <=> 2,4-Diamino-6-hydroxylaminotoluene (R08034, EC 1.12.99.6, 1.2.7.1, 1.2.7.4). Catalysed by pyruvate ferredoxin oxidoreductase alpha subunit: TOPB45_1600; pyruvate ferredoxin oxidoreductase beta subunit: TOPB45_1601; pyruvate ferredoxin oxidoreductase delta subunit: TOPB45_1599; pyruvate ferredoxin oxidoreductase gamma subunit: TOPB45_1598; anaerobic carbon-monoxide dehydrogenase catalytic subunit: TOPB45_0398; hydrogenase large subunit: TOPB45_0885.
- 2,4-Diamino-6-hydroxylaminotoluene <=> 2,4,6-Triaminotoluene (R08035, EC 1.8.1.22). Catalysed by dissimilatory sulfite reductase alpha subunit: TOPB45_1407; dissimilatory sulfite reductase beta subunit: TOPB45_1406.

## Modules complete in this genome
- Pentose phosphate pathway, non-oxidative phase, fructose-6P => ribose-5P (M00007)
- Dissimilatory sulfate reduction, sulfate => H2S (M00596)
- CAM (Crassulacean acid metabolism), dark (M00168)

## Related pathways
- Glycolysis / Gluconeogenesis; Citrate cycle (TCA cycle); Pentose phosphate pathway; Fructose and mannose metabolism; Ascorbate and aldarate metabolism; Purine metabolism; Glycine, serine and threonine metabolism; Lysine biosynthesis; Tyrosine metabolism; Phenylalanine metabolism; Inositol phosphate metabolism; Pyruvate metabolism; Chloroalkane and chloroalkene degradation; Naphthalene degradation; Aminobenzoate degradation; Glyoxylate and dicarboxylate metabolism; Nitrotoluene degradation; Methane metabolism; Carbon fixation by Calvin cycle; Other carbon fixation pathways; Vitamin B6 metabolism; Nicotinate and nicotinamide metabolism; Nitrogen metabolism; Sulfur metabolism
